Metabolic pathways - Deinococcus proteolyticus (part 1 of 6)
KEGG pathway dpt01100
Organism: Deinococcus proteolyticus (Prokaryotes > Bacteria > Deinococcota > Deinococcus)
The steps and any description are KEGG's general ones. This genome's genes are matched to them by orthology.
Class: Pathway map

## Fatty acid biosynthesis, elongation (module M00083, complete in this genome)
(1) Acetyl-[acyl-carrier protein] + Malonyl-[acyl-carrier protein] <=> Acetoacetyl-[acp]. Acetyl-[acyl-carrier protein] + Malonyl-[acyl-carrier protein] <=> Acetoacetyl-[acp] + CO2 + Acyl-carrier protein (R04355, EC 2.3.1.179). Catalysed by 3-oxoacyl-[acyl-carrier-protein] synthase II: Deipr_1795.
(2) Acetoacetyl-[acp] <=> (3R)-3-Hydroxybutanoyl-[acyl-carrier protein]. (3R)-3-Hydroxybutanoyl-[acyl-carrier protein] + NADP+ <=> Acetoacetyl-[acp] + NADPH + H+ (R04533, EC 1.1.1.100). Catalysed by 3-oxoacyl-[acyl-carrier protein] reductase: Deipr_0787, Deipr_1797, Deipr_2219, Deipr_2662.
(3) (3R)-3-Hydroxybutanoyl-[acyl-carrier protein] <=> But-2-enoyl-[acyl-carrier protein]. (3R)-3-Hydroxybutanoyl-[acyl-carrier protein] <=> But-2-enoyl-[acyl-carrier protein] + H2O (R04428, EC 4.2.1.59). Catalysed by 3-hydroxyacyl-[acyl-carrier-protein] dehydratase: Deipr_0543.
(4) But-2-enoyl-[acyl-carrier protein] <=> Butyryl-[acp]. Butyryl-[acp] + NAD+ <=> But-2-enoyl-[acyl-carrier protein] + NADH + H+ (R04429, EC 1.3.1.9). Catalysed by enoyl-[acyl-carrier protein] reductase I: Deipr_1317. Alternatively: Butyryl-[acp] + NADP+ <=> But-2-enoyl-[acyl-carrier protein] + NADPH + H+ (R04430, EC 1.3.1.10). Catalysed by enoyl-[acyl-carrier protein] reductase I: Deipr_1317.
(5) Butyryl-[acp] + Malonyl-[acyl-carrier protein] <=> 3-Oxohexanoyl-[acp]. Butyryl-[acp] + Malonyl-[acyl-carrier protein] <=> 3-Oxohexanoyl-[acp] + CO2 + Acyl-carrier protein (R04952, EC 2.3.1.179). Catalysed by 3-oxoacyl-[acyl-carrier-protein] synthase II: Deipr_1795.
(6) 3-Oxohexanoyl-[acp] <=> (3R)-3-Hydroxyhexanoyl-[acyl-carrier protein]. (3R)-3-Hydroxyhexanoyl-[acyl-carrier protein] + NADP+ <=> 3-Oxohexanoyl-[acp] + NADPH + H+ (R04953, EC 1.1.1.100). Catalysed by 3-oxoacyl-[acyl-carrier protein] reductase: Deipr_0787, Deipr_1797, Deipr_2219, Deipr_2662.
(7) (3R)-3-Hydroxyhexanoyl-[acyl-carrier protein] <=> trans-Hex-2-enoyl-[acp]. (3R)-3-Hydroxyhexanoyl-[acyl-carrier protein] <=> trans-Hex-2-enoyl-[acp] + H2O (R04954, EC 4.2.1.59). Catalysed by 3-hydroxyacyl-[acyl-carrier-protein] dehydratase: Deipr_0543.
(8) trans-Hex-2-enoyl-[acp] <=> Hexanoyl-[acp]. Hexanoyl-[acp] + NAD+ <=> trans-Hex-2-enoyl-[acp] + NADH + H+ (R04955, EC 1.3.1.9). Catalysed by enoyl-[acyl-carrier protein] reductase I: Deipr_1317. Alternatively: Hexanoyl-[acp] + NADP+ <=> trans-Hex-2-enoyl-[acp] + NADPH + H+ (R04956, EC 1.3.1.10). Catalysed by enoyl-[acyl-carrier protein] reductase I: Deipr_1317.
(9) Hexanoyl-[acp] + Malonyl-[acyl-carrier protein] <=> 3-Oxooctanoyl-[acp]. Hexanoyl-[acp] + Malonyl-[acyl-carrier protein] <=> 3-Oxooctanoyl-[acp] + CO2 + Acyl-carrier protein (R04957, EC 2.3.1.179). Catalysed by 3-oxoacyl-[acyl-carrier-protein] synthase II: Deipr_1795.
(10) 3-Oxooctanoyl-[acp] <=> (3R)-3-Hydroxyoctanoyl-[acyl-carrier protein]. (3R)-3-Hydroxyoctanoyl-[acyl-carrier protein] + NADP+ <=> 3-Oxooctanoyl-[acp] + NADPH + H+ (R04536, EC 1.1.1.100). Catalysed by 3-oxoacyl-[acyl-carrier protein] reductase: Deipr_0787, Deipr_1797, Deipr_2219, Deipr_2662.
(11) (3R)-3-Hydroxyoctanoyl-[acyl-carrier protein] <=> trans-Oct-2-enoyl-[acp]. (3R)-3-Hydroxyoctanoyl-[acyl-carrier protein] <=> trans-Oct-2-enoyl-[acp] + H2O (R04537, EC 4.2.1.59). Catalysed by 3-hydroxyacyl-[acyl-carrier-protein] dehydratase: Deipr_0543.
(12) trans-Oct-2-enoyl-[acp] <=> Octanoyl-[acp]. Octanoyl-[acp] + NAD+ <=> trans-Oct-2-enoyl-[acp] + NADH + H+ (R04958, EC 1.3.1.9). Catalysed by enoyl-[acyl-carrier protein] reductase I: Deipr_1317. Alternatively: Octanoyl-[acp] + NADP+ <=> trans-Oct-2-enoyl-[acp] + NADPH + H+ (R04959, EC 1.3.1.10). Catalysed by enoyl-[acyl-carrier protein] reductase I: Deipr_1317.
(13) Octanoyl-[acp] + Malonyl-[acyl-carrier protein] <=> 3-Oxodecanoyl-[acp]. Octanoyl-[acp] + Malonyl-[acyl-carrier protein] <=> 3-Oxodecanoyl-[acp] + CO2 + Acyl-carrier protein (R04960, EC 2.3.1.179). Catalysed by 3-oxoacyl-[acyl-carrier-protein] synthase II: Deipr_1795.
(14) 3-Oxodecanoyl-[acp] <=> (3R)-3-Hydroxydecanoyl-[acyl-carrier protein]. (3R)-3-Hydroxydecanoyl-[acyl-carrier protein] + NADP+ <=> 3-Oxodecanoyl-[acp] + NADPH (R04534, EC 1.1.1.100). Catalysed by 3-oxoacyl-[acyl-carrier protein] reductase: Deipr_0787, Deipr_1797, Deipr_2219, Deipr_2662.
(15) (3R)-3-Hydroxydecanoyl-[acyl-carrier protein] <=> trans-Dec-2-enoyl-[acp]. (3R)-3-Hydroxydecanoyl-[acyl-carrier protein] <=> trans-Dec-2-enoyl-[acp] + H2O (R04535, EC 4.2.1.59). Catalysed by 3-hydroxyacyl-[acyl-carrier-protein] dehydratase: Deipr_0543.
(16) trans-Dec-2-enoyl-[acp] <=> Decanoyl-[acp]. Decanoyl-[acp] + NAD+ <=> trans-Dec-2-enoyl-[acp] + NADH + H+ (R04961, EC 1.3.1.9). Catalysed by enoyl-[acyl-carrier protein] reductase I: Deipr_1317. Alternatively: Decanoyl-[acp] + NADP+ <=> trans-Dec-2-enoyl-[acp] + NADPH + H+ (R04962, EC 1.3.1.10). Catalysed by enoyl-[acyl-carrier protein] reductase I: Deipr_1317.
(17) Decanoyl-[acp] + Malonyl-[acyl-carrier protein] <=> 3-Oxododecanoyl-[acp]. Decanoyl-[acp] + Malonyl-[acyl-carrier protein] <=> 3-Oxododecanoyl-[acp] + CO2 + Acyl-carrier protein (R04963, EC 2.3.1.179). Catalysed by 3-oxoacyl-[acyl-carrier-protein] synthase II: Deipr_1795.
(18) 3-Oxododecanoyl-[acp] <=> (3R)-3-Hydroxydodecanoyl-[acyl-carrier protein]. (3R)-3-Hydroxydodecanoyl-[acyl-carrier protein] + NADP+ <=> 3-Oxododecanoyl-[acp] + NADPH + H+ (R04964, EC 1.1.1.100). Catalysed by 3-oxoacyl-[acyl-carrier protein] reductase: Deipr_0787, Deipr_1797, Deipr_2219, Deipr_2662.
(19) (3R)-3-Hydroxydodecanoyl-[acyl-carrier protein] <=> trans-Dodec-2-enoyl-[acp]. (3R)-3-Hydroxydodecanoyl-[acyl-carrier protein] <=> trans-Dodec-2-enoyl-[acp] + H2O (R04965, EC 4.2.1.59). Catalysed by 3-hydroxyacyl-[acyl-carrier-protein] dehydratase: Deipr_0543.
(20) trans-Dodec-2-enoyl-[acp] <=> Dodecanoyl-[acyl-carrier protein]. Dodecanoyl-[acyl-carrier protein] + NAD+ <=> trans-Dodec-2-enoyl-[acp] + NADH + H+ (R04724, EC 1.3.1.9). Catalysed by enoyl-[acyl-carrier protein] reductase I: Deipr_1317. Alternatively: Dodecanoyl-[acyl-carrier protein] + NADP+ <=> trans-Dodec-2-enoyl-[acp] + NADPH + H+ (R04725, EC 1.3.1.10). Catalysed by enoyl-[acyl-carrier protein] reductase I: Deipr_1317.
(21) Dodecanoyl-[acyl-carrier protein] + Malonyl-[acyl-carrier protein] <=> 3-Oxotetradecanoyl-[acp]. Dodecanoyl-[acyl-carrier protein] + Malonyl-[acyl-carrier protein] <=> 3-Oxotetradecanoyl-[acp] + CO2 + Acyl-carrier protein (R04726, EC 2.3.1.179). Catalysed by 3-oxoacyl-[acyl-carrier-protein] synthase II: Deipr_1795.
(22) 3-Oxotetradecanoyl-[acp] <=> (3R)-3-Hydroxytetradecanoyl-[acyl-carrier protein]. (3R)-3-Hydroxytetradecanoyl-[acyl-carrier protein] + NADP+ <=> 3-Oxotetradecanoyl-[acp] + NADPH + H+ (R04566, EC 1.1.1.100). Catalysed by 3-oxoacyl-[acyl-carrier protein] reductase: Deipr_0787, Deipr_1797, Deipr_2219, Deipr_2662.
(23) (3R)-3-Hydroxytetradecanoyl-[acyl-carrier protein] <=> trans-Tetradec-2-enoyl-[acp]. (3R)-3-Hydroxytetradecanoyl-[acyl-carrier protein] <=> trans-Tetradec-2-enoyl-[acp] + H2O (R04568, EC 4.2.1.59). Catalysed by 3-hydroxyacyl-[acyl-carrier-protein] dehydratase: Deipr_0543.
(24) trans-Tetradec-2-enoyl-[acp] <=> Tetradecanoyl-[acp]. Tetradecanoyl-[acp] + NAD+ <=> trans-Tetradec-2-enoyl-[acp] + NADH + H+ (R04966, EC 1.3.1.9). Catalysed by enoyl-[acyl-carrier protein] reductase I: Deipr_1317. Alternatively: Tetradecanoyl-[acp] + NADP+ <=> trans-Tetradec-2-enoyl-[acp] + NADPH + H+ (R04967, EC 1.3.1.10). Catalysed by enoyl-[acyl-carrier protein] reductase I: Deipr_1317.
(25) Tetradecanoyl-[acp] + Malonyl-[acyl-carrier protein] <=> 3-Oxohexadecanoyl-[acp]. Tetradecanoyl-[acp] + Malonyl-[acyl-carrier protein] <=> 3-Oxohexadecanoyl-[acp] + CO2 + Acyl-carrier protein (R04968, EC 2.3.1.179). Catalysed by 3-oxoacyl-[acyl-carrier-protein] synthase II: Deipr_1795.
(26) 3-Oxohexadecanoyl-[acp] <=> (3R)-3-Hydroxypalmitoyl-[acyl-carrier protein]. (3R)-3-Hydroxypalmitoyl-[acyl-carrier protein] + NADP+ <=> 3-Oxohexadecanoyl-[acp] + NADPH + H+ (R04543, EC 1.1.1.100). Catalysed by 3-oxoacyl-[acyl-carrier protein] reductase: Deipr_0787, Deipr_1797, Deipr_2219, Deipr_2662.
(27) (3R)-3-Hydroxypalmitoyl-[acyl-carrier protein] <=> trans-Hexadec-2-enoyl-[acp]. (3R)-3-Hydroxypalmitoyl-[acyl-carrier protein] <=> trans-Hexadec-2-enoyl-[acp] + H2O (R04544, EC 4.2.1.59). Catalysed by 3-hydroxyacyl-[acyl-carrier-protein] dehydratase: Deipr_0543.
(28) trans-Hexadec-2-enoyl-[acp] <=> Hexadecanoyl-[acp]. Hexadecanoyl-[acp] + NAD+ <=> trans-Hexadec-2-enoyl-[acp] + NADH + H+ (R04969, EC 1.3.1.9). Catalysed by enoyl-[acyl-carrier protein] reductase I: Deipr_1317. Alternatively: Hexadecanoyl-[acp] + NADP+ <=> trans-Hexadec-2-enoyl-[acp] + NADPH + H+ (R04970, EC 1.3.1.10). Catalysed by enoyl-[acyl-carrier protein] reductase I: Deipr_1317.

## Tetrahydrofolate biosynthesis, GTP => THF (module M00126, complete in this genome)
(1) GTP <=> Formamidopyrimidine nucleoside triphosphate. GTP + H2O <=> Formamidopyrimidine nucleoside triphosphate (R00428, EC 3.5.4.16). Catalysed by GTP cyclohydrolase IA: Deipr_0065.
(2) Formamidopyrimidine nucleoside triphosphate <=> 2,5-Diaminopyrimidine nucleoside triphosphate. Formamidopyrimidine nucleoside triphosphate + H2O <=> 2,5-Diaminopyrimidine nucleoside triphosphate + Formate (R05046, EC 3.5.4.16). Catalysed by GTP cyclohydrolase IA: Deipr_0065.
(3) 2,5-Diaminopyrimidine nucleoside triphosphate <=> 2,5-Diamino-6-(5'-triphosphoryl-3',4'-trihydroxy-2'-oxopentyl)-amino-4-oxopyrimidine (R05048, EC 3.5.4.16). Catalysed by GTP cyclohydrolase IA: Deipr_0065.
(4) 2,5-Diamino-6-(5'-triphosphoryl-3',4'-trihydroxy-2'-oxopentyl)-amino-4-oxopyrimidine <=> 7,8-Dihydroneopterin 3'-triphosphate. 7,8-Dihydroneopterin 3'-triphosphate + H2O <=> 2,5-Diamino-6-(5'-triphosphoryl-3',4'-trihydroxy-2'-oxopentyl)-amino-4-oxopyrimidine (R04639, EC 3.5.4.16). Catalysed by GTP cyclohydrolase IA: Deipr_0065.
(5) 7,8-Dihydroneopterin 3'-triphosphate <=> Dihydroneopterin phosphate. Reaction R04638. No gene is listed for this step.
(6) Dihydroneopterin phosphate <=> 7,8-Dihydroneopterin. Reaction R04621. No gene is listed for this step.
  Alternative to steps 5-6: 7,8-Dihydroneopterin 3'-triphosphate <=> 7,8-Dihydroneopterin. 7,8-Dihydroneopterin 3'-triphosphate + 3 H2O <=> 7,8-Dihydroneopterin + 3 Orthophosphate (R04620, EC 3.1.3.1). Catalysed by alkaline phosphatase D: Deipr_2540.
(7) 7,8-Dihydroneopterin <=> 6-(Hydroxymethyl)-7,8-dihydropterin. 7,8-Dihydroneopterin <=> Glycolaldehyde + 6-(Hydroxymethyl)-7,8-dihydropterin (R03504, EC 4.1.2.25). Catalysed by 7,8-dihydroneopterin aldolase/epimerase/oxygenase: Deipr_1895.
(8) 6-(Hydroxymethyl)-7,8-dihydropterin <=> 6-Hydroxymethyl-7,8-dihydropterin diphosphate. ATP + 6-(Hydroxymethyl)-7,8-dihydropterin <=> AMP + 6-Hydroxymethyl-7,8-dihydropterin diphosphate (R03503, EC 2.7.6.3). Catalysed by 2-amino-4-hydroxy-6-hydroxymethyldihydropteridine diphosphokinase: Deipr_1894.
(9) From the product of step 7: 6-(Hydroxymethyl)-7,8-dihydropterin <=> Dihydropteroate. 6-(Hydroxymethyl)-7,8-dihydropterin + 4-Aminobenzoate <=> Dihydropteroate + H2O (R03066, EC 2.5.1.15). Catalysed by dihydropteroate synthase: Deipr_1896.
(10) From the product of step 8: 6-Hydroxymethyl-7,8-dihydropterin diphosphate <=> Dihydropteroate. 6-Hydroxymethyl-7,8-dihydropterin diphosphate + 4-Aminobenzoate <=> Diphosphate + Dihydropteroate (R03067, EC 2.5.1.15). Catalysed by dihydropteroate synthase: Deipr_1896.
(11) Dihydropteroate <=> Dihydrofolate. ATP + Dihydropteroate + L-Glutamate <=> ADP + Orthophosphate + Dihydrofolate (R02237, EC 6.3.2.12, 6.3.2.17). Catalysed by dihydrofolate synthase / folylpolyglutamate synthase: Deipr_0091, Deipr_1878.
(12) Dihydrofolate <=> Tetrahydrofolate. Tetrahydrofolate + NAD+ <=> Dihydrofolate + NADH + H+ (R00936, EC 1.5.1.3). Catalysed by dihydrofolate reductase: Deipr_1760. Alternatively: Tetrahydrofolate + NADP+ <=> Dihydrofolate + NADPH + H+ (R00939, EC 1.5.1.3). Catalysed by dihydrofolate reductase: Deipr_1760.

## Citrate cycle (TCA cycle, Krebs cycle) (module M00009, complete in this genome)
(1) Acetyl-CoA + Oxaloacetate <=> Citrate. Citrate + CoA <=> Acetyl-CoA + H2O + Oxaloacetate (R00351, EC 2.3.3.1). Catalysed by citrate synthase: Deipr_0432.
(2) Citrate <=> Isocitrate. Citrate <=> cis-Aconitate + H2O (R01325, EC 4.2.1.3). Catalysed by aconitate hydratase: Deipr_1153. Then: Isocitrate <=> cis-Aconitate + H2O (R01900, EC 4.2.1.3). Catalysed by aconitate hydratase: Deipr_1153. Alternatively: Citrate <=> Isocitrate (R01324, EC 4.2.1.3). Catalysed by aconitate hydratase: Deipr_1153.
(3) Isocitrate <=> 2-Oxoglutarate. Isocitrate + NADP+ <=> Oxalosuccinate + NADPH + H+ (R01899, EC 1.1.1.42). Catalysed by isocitrate dehydrogenase: Deipr_0474. Then: Oxalosuccinate <=> 2-Oxoglutarate + CO2 (R00268, EC 1.1.1.42). Catalysed by isocitrate dehydrogenase: Deipr_0474. Alternatively: Isocitrate + NADP+ <=> 2-Oxoglutarate + CO2 + NADPH + H+ (R00267, EC 1.1.1.42). Catalysed by isocitrate dehydrogenase: Deipr_0474.
(4) 2-Oxoglutarate + Enzyme N6-(lipoyl)lysine => [Dihydrolipoyllysine-residue succinyltransferase] S-succinyldihydrolipoyllysine. 2-Oxoglutarate + Thiamin diphosphate <=> 3-Carboxy-1-hydroxypropyl-ThPP + CO2 (R00621, EC 1.2.4.2). Catalysed by 2-oxoglutarate dehydrogenase E1 component: Deipr_1755. Then: 3-Carboxy-1-hydroxypropyl-ThPP + Enzyme N6-(lipoyl)lysine <=> [Dihydrolipoyllysine-residue succinyltransferase] S-succinyldihydrolipoyllysine + Thiamin diphosphate (R03316, EC 1.2.4.2). Catalysed by 2-oxoglutarate dehydrogenase E1 component: Deipr_1755. Alternatively: 2-Oxoglutarate + Enzyme N6-(lipoyl)lysine <=> [Dihydrolipoyllysine-residue succinyltransferase] S-succinyldihydrolipoyllysine + CO2 (R01700, EC 1.2.4.2). Catalysed by 2-oxoglutarate dehydrogenase E1 component: Deipr_1755.
(5) [Dihydrolipoyllysine-residue succinyltransferase] S-succinyldihydrolipoyllysine => Succinyl-CoA + Enzyme N6-(dihydrolipoyl)lysine. Succinyl-CoA + Enzyme N6-(dihydrolipoyl)lysine <=> CoA + [Dihydrolipoyllysine-residue succinyltransferase] S-succinyldihydrolipoyllysine (R02570, EC 2.3.1.61). Catalysed by 2-oxoglutarate dehydrogenase E2 component (dihydrolipoamide succinyltransferase): Deipr_1754.
(6) Enzyme N6-(dihydrolipoyl)lysine <=> Enzyme N6-(lipoyl)lysine. Enzyme N6-(dihydrolipoyl)lysine + NAD+ <=> Enzyme N6-(lipoyl)lysine + NADH + H+ (R07618, EC 1.8.1.4). Catalysed by dihydrolipoyl dehydrogenase: Deipr_0027, Deipr_2271.
(7) Succinyl-CoA <=> Succinate. ATP + Succinate + CoA <=> ADP + Orthophosphate + Succinyl-CoA (R00405, EC 6.2.1.5). Catalysed by succinyl-CoA synthetase alpha subunit: Deipr_0965; succinyl-CoA synthetase beta subunit: Deipr_0966.
(8) Succinate <=> Fumarate. Quinone + Succinate <=> Hydroquinone + Fumarate (R02164, EC 1.3.5.1). Catalysed by succinate dehydrogenase flavoprotein subunit: Deipr_0995; succinate dehydrogenase iron-sulfur subunit: Deipr_0994; succinate dehydrogenase cytochrome b subunit: Deipr_0997; succinate dehydrogenase membrane anchor subunit: Deipr_0996.
(9) Fumarate <=> (S)-Malate. (S)-Malate <=> Fumarate + H2O (R01082, EC 4.2.1.2). Catalysed by fumarate hydratase, class II: Deipr_1747.
(10) (S)-Malate <=> Oxaloacetate. (S)-Malate + NAD+ <=> Oxaloacetate + NADH + H+ (R00342, EC 1.1.1.37). Catalysed by malate dehydrogenase: Deipr_0097.

## Valine/isoleucine biosynthesis, pyruvate => valine / 2-oxobutanoate => isoleucine (module M00019, complete in this genome)
(1) Pyruvate <=> (S)-2-Acetolactate. (S)-2-Acetolactate + CO2 <=> 2 Pyruvate (R00226, EC 2.2.1.6). Catalysed by acetolactate synthase I/II/III large subunit: Deipr_0364; acetolactate synthase I/III small subunit: Deipr_0365.
(2) (S)-2-Acetolactate <=> 3-Hydroxy-3-methyl-2-oxobutanoic acid (R05071, EC 1.1.1.86). Catalysed by ketol-acid reductoisomerase: Deipr_0366.
(3) 3-Hydroxy-3-methyl-2-oxobutanoic acid => (R)-2,3-Dihydroxy-3-methylbutanoate. (R)-2,3-Dihydroxy-3-methylbutanoate + NADP+ <=> 3-Hydroxy-3-methyl-2-oxobutanoic acid + NADPH + H+ (R04440, EC 1.1.1.86). Catalysed by ketol-acid reductoisomerase: Deipr_0366.
  Alternative to steps 2-3: (S)-2-Acetolactate => (R)-2,3-Dihydroxy-3-methylbutanoate. (R)-2,3-Dihydroxy-3-methylbutanoate + NADP+ <=> (S)-2-Acetolactate + NADPH + H+ (R04439, EC 1.1.1.86). Catalysed by ketol-acid reductoisomerase: Deipr_0366.
(4) (R)-2,3-Dihydroxy-3-methylbutanoate <=> 3-Methyl-2-oxobutanoic acid. (R)-2,3-Dihydroxy-3-methylbutanoate <=> 3-Methyl-2-oxobutanoic acid + H2O (R04441, EC 4.2.1.9). Catalysed by dihydroxy-acid dehydratase: Deipr_0363.
(5) 3-Methyl-2-oxobutanoic acid <=> L-Valine. L-Valine + 2-Oxoglutarate <=> 3-Methyl-2-oxobutanoic acid + L-Glutamate (R01214, EC 2.6.1.42). Catalysed by branched-chain amino acid aminotransferase: Deipr_1510.
(6) New starting compound: 2-Oxobutanoate <=> (S)-2-Aceto-2-hydroxybutanoate. Pyruvate + 2-Oxobutanoate <=> (S)-2-Aceto-2-hydroxybutanoate + CO2 (R08648, EC 2.2.1.6). Catalysed by acetolactate synthase I/II/III large subunit: Deipr_0364; acetolactate synthase I/III small subunit: Deipr_0365.
(7) (S)-2-Aceto-2-hydroxybutanoate <=> (R)-3-Hydroxy-3-methyl-2-oxopentanoate (R05069, EC 1.1.1.86). Catalysed by ketol-acid reductoisomerase: Deipr_0366.
(8) (R)-3-Hydroxy-3-methyl-2-oxopentanoate => (R)-2,3-Dihydroxy-3-methylpentanoate. (R)-2,3-Dihydroxy-3-methylpentanoate + NADP+ <=> (R)-3-Hydroxy-3-methyl-2-oxopentanoate + NADPH + H+ (R05068, EC 1.1.1.86). Catalysed by ketol-acid reductoisomerase: Deipr_0366.
(9) (R)-2,3-Dihydroxy-3-methylpentanoate <=> (S)-3-Methyl-2-oxopentanoic acid. (R)-2,3-Dihydroxy-3-methylpentanoate <=> (S)-3-Methyl-2-oxopentanoic acid + H2O (R05070, EC 4.2.1.9). Catalysed by dihydroxy-acid dehydratase: Deipr_0363.
(10) (S)-3-Methyl-2-oxopentanoic acid <=> L-Isoleucine. L-Isoleucine + 2-Oxoglutarate <=> (S)-3-Methyl-2-oxopentanoic acid + L-Glutamate (R02199, EC 2.6.1.42). Catalysed by branched-chain amino acid aminotransferase: Deipr_1510.

## De novo purine biosynthesis, PRPP + glutamine => IMP (module M00048, complete in this genome)
(1) 5-Phospho-alpha-D-ribose 1-diphosphate + L-Glutamine <=> 5-Phosphoribosylamine. 5-Phosphoribosylamine + Diphosphate + L-Glutamate <=> L-Glutamine + 5-Phospho-alpha-D-ribose 1-diphosphate + H2O (R01072, EC 2.4.2.14). Catalysed by amidophosphoribosyltransferase: Deipr_0194.
(2) 5-Phosphoribosylamine <=> 5'-Phosphoribosylglycinamide. ATP + 5-Phosphoribosylamine + Glycine <=> ADP + Orthophosphate + 5'-Phosphoribosylglycinamide (R04144, EC 6.3.4.13). Catalysed by phosphoribosylamine---glycine ligase: Deipr_0256.
(3) 5'-Phosphoribosylglycinamide <=> 5'-Phosphoribosyl-N-formylglycinamide. 10-Formyltetrahydrofolate + 5'-Phosphoribosylglycinamide <=> Tetrahydrofolate + 5'-Phosphoribosyl-N-formylglycinamide (R04325, EC 2.1.2.2). Catalysed by phosphoribosylglycinamide formyltransferase 1: Deipr_1077.
(4) 5'-Phosphoribosyl-N-formylglycinamide <=> 2-(Formamido)-N1-(5'-phosphoribosyl)acetamidine. ATP + 5'-Phosphoribosyl-N-formylglycinamide + L-Glutamine + H2O <=> ADP + Orthophosphate + 2-(Formamido)-N1-(5'-phosphoribosyl)acetamidine + L-Glutamate (R04463, EC 6.3.5.3). Catalysed by phosphoribosylformylglycinamidine synthase subunit PurS: Deipr_0191; phosphoribosylformylglycinamidine synthase subunit PurQ / glutaminase: Deipr_0192; phosphoribosylformylglycinamidine synthase subunit PurL: Deipr_0193.
(5) 2-(Formamido)-N1-(5'-phosphoribosyl)acetamidine <=> Aminoimidazole ribotide. ATP + 2-(Formamido)-N1-(5'-phosphoribosyl)acetamidine <=> ADP + Orthophosphate + Aminoimidazole ribotide (R04208, EC 6.3.3.1). Catalysed by phosphoribosylformylglycinamidine cyclo-ligase: Deipr_1146.
(6) Aminoimidazole ribotide <=> 5-Carboxyamino-1-(5-phospho-D-ribosyl)imidazole. ATP + Aminoimidazole ribotide + HCO3- <=> ADP + Orthophosphate + 5-Carboxyamino-1-(5-phospho-D-ribosyl)imidazole (R07404, EC 6.3.4.18). Catalysed by 5-(carboxyamino)imidazole ribonucleotide synthase: Deipr_1874.
(7) 5-Carboxyamino-1-(5-phospho-D-ribosyl)imidazole <=> 1-(5-Phospho-D-ribosyl)-5-amino-4-imidazolecarboxylate (R07405, EC 5.4.99.18). Catalysed by 5-(carboxyamino)imidazole ribonucleotide mutase: Deipr_1875.
(8) 1-(5-Phospho-D-ribosyl)-5-amino-4-imidazolecarboxylate <=> 1-(5'-Phosphoribosyl)-5-amino-4-(N-succinocarboxamide)-imidazole. ATP + 1-(5-Phospho-D-ribosyl)-5-amino-4-imidazolecarboxylate + L-Aspartate <=> ADP + Orthophosphate + 1-(5'-Phosphoribosyl)-5-amino-4-(N-succinocarboxamide)-imidazole (R04591, EC 6.3.2.6). Catalysed by phosphoribosylaminoimidazole-succinocarboxamide synthase: Deipr_0190.
(9) 1-(5'-Phosphoribosyl)-5-amino-4-(N-succinocarboxamide)-imidazole <=> 1-(5'-Phosphoribosyl)-5-amino-4-imidazolecarboxamide. 1-(5'-Phosphoribosyl)-5-amino-4-(N-succinocarboxamide)-imidazole <=> Fumarate + 1-(5'-Phosphoribosyl)-5-amino-4-imidazolecarboxamide (R04559, EC 4.3.2.2). Catalysed by adenylosuccinate lyase: Deipr_1237.
(10) 1-(5'-Phosphoribosyl)-5-amino-4-imidazolecarboxamide <=> 1-(5'-Phosphoribosyl)-5-formamido-4-imidazolecarboxamide. 10-Formyltetrahydrofolate + 1-(5'-Phosphoribosyl)-5-amino-4-imidazolecarboxamide <=> Tetrahydrofolate + 1-(5'-Phosphoribosyl)-5-formamido-4-imidazolecarboxamide (R04560, EC 2.1.2.3). Catalysed by phosphoribosylaminoimidazolecarboxamide formyltransferase / IMP cyclohydrolase: Deipr_0053.
(11) 1-(5'-Phosphoribosyl)-5-formamido-4-imidazolecarboxamide <=> IMP. IMP + H2O <=> 1-(5'-Phosphoribosyl)-5-formamido-4-imidazolecarboxamide (R01127, EC 3.5.4.10). Catalysed by phosphoribosylaminoimidazolecarboxamide formyltransferase / IMP cyclohydrolase: Deipr_0053.

## Histidine biosynthesis, PRPP => histidine (module M00026, complete in this genome)
(1) 5-Phospho-alpha-D-ribose 1-diphosphate <=> 1-(5-Phospho-D-ribosyl)-ATP. 1-(5-Phospho-D-ribosyl)-ATP + Diphosphate <=> ATP + 5-Phospho-alpha-D-ribose 1-diphosphate (R01071, EC 2.4.2.17). Catalysed by ATP phosphoribosyltransferase: Deipr_2084.
(2) 1-(5-Phospho-D-ribosyl)-ATP <=> Phosphoribosyl-AMP. 1-(5-Phospho-D-ribosyl)-ATP + H2O <=> Phosphoribosyl-AMP + Diphosphate (R04035, EC 3.6.1.31). Catalysed by phosphoribosyl-AMP cyclohydrolase / phosphoribosyl-ATP pyrophosphohydrolase: Deipr_2078.
(3) Phosphoribosyl-AMP <=> 5-(5-Phospho-D-ribosylaminoformimino)-1-(5-phosphoribosyl)-imidazole-4-carboxamide. Phosphoribosyl-AMP + H2O <=> 5-(5-Phospho-D-ribosylaminoformimino)-1-(5-phosphoribosyl)-imidazole-4-carboxamide (R04037, EC 3.5.4.19). Catalysed by phosphoribosyl-AMP cyclohydrolase / phosphoribosyl-ATP pyrophosphohydrolase: Deipr_2078.
(4) 5-(5-Phospho-D-ribosylaminoformimino)-1-(5-phosphoribosyl)-imidazole-4-carboxamide <=> N-(5'-Phospho-D-1'-ribulosylformimino)-5-amino-1-(5''-phospho-D-ribosyl)-4-imidazolecarboxamide (R04640, EC 5.3.1.16). Catalysed by phosphoribosylformimino-5-aminoimidazole carboxamide ribotide isomerase: Deipr_2080.
(5) N-(5'-Phospho-D-1'-ribulosylformimino)-5-amino-1-(5''-phospho-D-ribosyl)-4-imidazolecarboxamide <=> D-erythro-1-(Imidazol-4-yl)glycerol 3-phosphate. N-(5'-Phospho-D-1'-ribulosylformimino)-5-amino-1-(5''-phospho-D-ribosyl)-4-imidazolecarboxamide + L-Glutamine <=> D-erythro-1-(Imidazol-4-yl)glycerol 3-phosphate + 1-(5'-Phosphoribosyl)-5-amino-4-imidazolecarboxamide + L-Glutamate (R04558, EC 4.3.2.10). Catalysed by imidazole glycerol-phosphate synthase subunit HisF: Deipr_2079; imidazole glycerol-phosphate synthase subunit HisH: Deipr_2081.
(6) D-erythro-1-(Imidazol-4-yl)glycerol 3-phosphate <=> 3-(Imidazol-4-yl)-2-oxopropyl phosphate. D-erythro-1-(Imidazol-4-yl)glycerol 3-phosphate <=> 3-(Imidazol-4-yl)-2-oxopropyl phosphate + H2O (R03457, EC 4.2.1.19). Catalysed by imidazoleglycerol-phosphate dehydratase / histidinol-phosphatase: Deipr_2082.
(7) 3-(Imidazol-4-yl)-2-oxopropyl phosphate <=> L-Histidinol phosphate. L-Histidinol phosphate + 2-Oxoglutarate <=> 3-(Imidazol-4-yl)-2-oxopropyl phosphate + L-Glutamate (R03243, EC 2.6.1.9). Catalysed by histidinol-phosphate aminotransferase: Deipr_1702, Deipr_1725.
(8) L-Histidinol phosphate <=> L-Histidinol. L-Histidinol phosphate + H2O <=> L-Histidinol + Orthophosphate (R03013, EC 3.1.3.15). Catalysed by imidazoleglycerol-phosphate dehydratase / histidinol-phosphatase: Deipr_2082.
(9) L-Histidinol <=> L-Histidinal. L-Histidinol + NAD+ <=> L-Histidinal + NADH + H+ (R03012, EC 1.1.1.23). Catalysed by histidinol dehydrogenase: Deipr_2083.
(10) L-Histidinal <=> L-Histidine. L-Histidinal + H2O + NAD+ <=> L-Histidine + NADH + H+ (R01163, EC 1.1.1.23). Catalysed by histidinol dehydrogenase: Deipr_2083.

## Glycolysis (Embden-Meyerhof pathway), glucose => pyruvate (module M00001, complete in this genome)
(1) alpha-D-Glucose <=> alpha-D-Glucose 6-phosphate. Polyphosphate + alpha-D-Glucose <=> Polyphosphate + alpha-D-Glucose 6-phosphate (R02189, EC 2.7.1.63). Catalysed by polyphosphate glucokinase: Deipr_1279.
(2) alpha-D-Glucose 6-phosphate <=> D-Fructose 6-phosphate (R13199, EC 5.3.1.9). Catalysed by glucose-6-phosphate isomerase: Deipr_0834.
(3) D-Fructose 6-phosphate <=> D-Fructose 1,6-bisphosphate. ATP + D-Fructose 6-phosphate <=> ADP + D-Fructose 1,6-bisphosphate (R00756, EC 2.7.1.11). Catalysed by 6-phosphofructokinase 1: Deipr_1157.
(4) D-Fructose 1,6-bisphosphate <=> Glycerone phosphate + D-Glyceraldehyde 3-phosphate (R01068, EC 4.1.2.13). Catalysed by fructose-bisphosphate aldolase, class II: Deipr_2020.
(5) Glycerone phosphate <=> D-Glyceraldehyde 3-phosphate. D-Glyceraldehyde 3-phosphate <=> Glycerone phosphate (R01015, EC 5.3.1.1). Catalysed by triosephosphate isomerase (TIM): Deipr_0931.
(6) D-Glyceraldehyde 3-phosphate <=> 3-Phospho-D-glyceroyl phosphate. D-Glyceraldehyde 3-phosphate + Orthophosphate + NAD+ <=> 3-Phospho-D-glyceroyl phosphate + NADH + H+ (R01061, EC 1.2.1.12). Catalysed by glyceraldehyde 3-phosphate dehydrogenase (phosphorylating): Deipr_0934.
(7) 3-Phospho-D-glyceroyl phosphate <=> 3-Phospho-D-glycerate. ATP + 3-Phospho-D-glycerate <=> ADP + 3-Phospho-D-glyceroyl phosphate (R01512, EC 2.7.2.3). Catalysed by phosphoglycerate kinase: Deipr_0933.
(8) 3-Phospho-D-glycerate <=> 2-Phospho-D-glycerate. 2-Phospho-D-glycerate <=> 3-Phospho-D-glycerate (R01518, EC 5.4.2.11, 5.4.2.12). Catalysed by 2,3-bisphosphoglycerate-dependent phosphoglycerate mutase: Deipr_0200; 2,3-bisphosphoglycerate-independent phosphoglycerate mutase: Deipr_0135.
(9) 2-Phospho-D-glycerate <=> Phosphoenolpyruvate. 2-Phospho-D-glycerate <=> Phosphoenolpyruvate + H2O (R00658, EC 4.2.1.11). Catalysed by enolase 1/2/3: Deipr_0003.
(10) Phosphoenolpyruvate <=> Pyruvate. ATP + Pyruvate <=> ADP + Phosphoenolpyruvate (R00200, EC 2.7.1.40). Catalysed by pyruvate kinase: Deipr_0004.

## Deoxyribonucleotide biosynthesis, ADP/GDP/CDP/UDP => dATP/dGTP/dCTP/dUTP (module M00053, complete in this genome)
(1) ADP <=> dADP. dADP + Thioredoxin disulfide + H2O <=> Thioredoxin + ADP (R02017, EC 1.17.4.1). Catalysed by ribonucleoside-diphosphate reductase alpha chain: Deipr_2192; ribonucleoside-diphosphate reductase beta chain: Deipr_2191.
(2) dADP <=> dATP. ATP + dADP <=> ADP + dATP (R01137, EC 2.7.4.6). Catalysed by nucleoside-diphosphate kinase: Deipr_1296.
(3) New starting compound: GDP <=> dGDP. dGDP + Thioredoxin disulfide + H2O <=> GDP + Thioredoxin (R02019, EC 1.17.4.1). Catalysed by ribonucleoside-diphosphate reductase alpha chain: Deipr_2192; ribonucleoside-diphosphate reductase beta chain: Deipr_2191.
(4) dGDP <=> dGTP. ATP + dGDP <=> ADP + dGTP (R01857, EC 2.7.4.6). Catalysed by nucleoside-diphosphate kinase: Deipr_1296.
(5) New starting compound: CDP <=> dCDP. dCDP + Thioredoxin disulfide + H2O <=> Thioredoxin + CDP (R02024, EC 1.17.4.1). Catalysed by ribonucleoside-diphosphate reductase alpha chain: Deipr_2192; ribonucleoside-diphosphate reductase beta chain: Deipr_2191.
(6) dCDP <=> dCTP. ATP + dCDP <=> ADP + dCTP (R02326, EC 2.7.4.6). Catalysed by nucleoside-diphosphate kinase: Deipr_1296.
(7) New starting compound: UDP <=> dUDP. dUDP + Thioredoxin disulfide + H2O <=> Thioredoxin + UDP (R02018, EC 1.17.4.1). Catalysed by ribonucleoside-diphosphate reductase alpha chain: Deipr_2192; ribonucleoside-diphosphate reductase beta chain: Deipr_2191.
(8) dUDP <=> dUTP. ATP + dUDP <=> ADP + dUTP (R02331, EC 2.7.4.6). Catalysed by nucleoside-diphosphate kinase: Deipr_1296.

## Gluconeogenesis, oxaloacetate => fructose-6P (module M00003, complete in this genome)
(1) Oxaloacetate <=> Phosphoenolpyruvate. ATP + Oxaloacetate <=> ADP + Phosphoenolpyruvate + CO2 (R00341, EC 4.1.1.49). Catalysed by phosphoenolpyruvate carboxykinase (ATP): Deipr_0924.
(2) Phosphoenolpyruvate <=> 2-Phospho-D-glycerate. Reaction R00658 (Deipr_0003), as in step 9 of module M00001.
(3) 2-Phospho-D-glycerate <=> 3-Phospho-D-glycerate. Reaction R01518 (Deipr_0200, Deipr_0135), as in step 8 of module M00001.
(4) 3-Phospho-D-glycerate <=> 3-Phospho-D-glyceroyl phosphate. Reaction R01512 (Deipr_0933), as in step 7 of module M00001.
(5) 3-Phospho-D-glyceroyl phosphate <=> D-Glyceraldehyde 3-phosphate. Reaction R01061 (Deipr_0934), as in step 6 of module M00001.
(6) D-Glyceraldehyde 3-phosphate <=> Glycerone phosphate. Reaction R01015 (Deipr_0931), as in step 5 of module M00001.
(7) Glycerone phosphate + D-Glyceraldehyde 3-phosphate <=> D-Fructose 1,6-bisphosphate. Reaction R01068 (Deipr_2020), as in step 4 of module M00001.
(8) D-Fructose 1,6-bisphosphate <=> D-Fructose 6-phosphate. D-Fructose 1,6-bisphosphate + H2O <=> D-Fructose 6-phosphate + Orthophosphate (R00762, EC 3.1.3.11). Catalysed by fructose-1,6-bisphosphatase II: Deipr_1861.

## PreQ1 biosynthesis, GTP => 7-Aminomethyl-7-deazaguanine (module M00988, complete in this genome)
(1) GTP <=> Formamidopyrimidine nucleoside triphosphate. Reaction R00428 (Deipr_0065), as in step 1 of module M00126.
(2) Formamidopyrimidine nucleoside triphosphate <=> 2,5-Diaminopyrimidine nucleoside triphosphate. Reaction R05046 (Deipr_0065), as in step 2 of module M00126.
(3) 2,5-Diaminopyrimidine nucleoside triphosphate <=> 2,5-Diamino-6-(5'-triphosphoryl-3',4'-trihydroxy-2'-oxopentyl)-amino-4-oxopyrimidine. Reaction R05048 (Deipr_0065), as in step 3 of module M00126.
(4) 2,5-Diamino-6-(5'-triphosphoryl-3',4'-trihydroxy-2'-oxopentyl)-amino-4-oxopyrimidine <=> 7,8-Dihydroneopterin 3'-triphosphate. Reaction R04639 (Deipr_0065), as in step 4 of module M00126.
(5) 7,8-Dihydroneopterin 3'-triphosphate <=> 6-Carboxy-5,6,7,8-tetrahydropterin. 7,8-Dihydroneopterin 3'-triphosphate + H2O <=> 6-Carboxy-5,6,7,8-tetrahydropterin + Acetaldehyde + Triphosphate (R09959, EC 4.1.2.50). Catalysed by 6-pyruvoyltetrahydropterin/6-carboxytetrahydropterin synthase: Deipr_1261.
(6) 6-Carboxy-5,6,7,8-tetrahydropterin <=> 7-Carboxy-7-carbaguanine. 6-Carboxy-5,6,7,8-tetrahydropterin <=> 7-Carboxy-7-carbaguanine + Ammonia (R10002, EC 4.3.99.3). Catalysed by 7-carboxy-7-deazaguanine synthase: Deipr_1262.
(7) 7-Carboxy-7-carbaguanine <=> 7-Cyano-7-carbaguanine. 2 ATP + Ammonia + 7-Carboxy-7-carbaguanine <=> 2 AMP + 2 Diphosphate + 7-Cyano-7-carbaguanine (R09978, EC 6.3.4.20). Catalysed by 7-cyano-7-deazaguanine synthase: Deipr_1263.
